AGORA2 Streptococcus pneumoniae 5787 06: Fructose and mannose metabolism
Organism: Streptococcus pneumoniae 5787 06
7 reactions and 7 genes.

- D-Fructose 1-phosphate <=> Dihydroxyacetone phosphate + D-Glyceraldehyde in the cytosol. D-Fructose 1-Phosphate D-Glyceraldehyde-3-Phosphate-Lyase (EC 4.1.2.13), encoded by SPAR125_RS05710. Rhea 30854; KEGG R02568; MetaNetX MNXR99460.
- L-Fuculose 1-phosphate <=> Dihydroxyacetone phosphate + (S)-lactaldehyde in the cytosol. L-fuculose 1-phosphate aldolase (EC 4.1.2.17), encoded by SPAR125_RS13505. MetaNetX MNXR82812.
- L-fucose <=> L-fuculose in the cytosol. L-fucose isomerase (EC 5.3.1.25), encoded by SPAR125_RS13465. MetaNetX MNXR2192.
- ATP + L-fuculose => ADP + L-Fuculose 1-phosphate + H+ in the cytosol. L-fuculokinase (EC 2.7.1.51), encoded by SPAR125_RS13510. MetaNetX MNXR2193.
- ATP + D-Fructose => ADP + D-Fructose 6-phosphate + H+ in the cytosol. Hexokinase (D-Fructose:ATP) (EC 2.7.1.1, 2.7.1.4), encoded by SPAR125_RS11080. KEGG R00867; MetaNetX MNXR100614.
- D-Mannose 6-phosphate <=> D-Fructose 6-phosphate in the cytosol. Mannose-6-Phosphate Isomerase (EC 5.3.1.8), encoded by SPAR125_RS06275. KEGG R01819; MetaNetX MNXR101382.
- H2O + mannotriose (beta-1,4) <=> D-Galactose + Melibiose in the cytosol. Alpha-galactosidase (EC 3.2.1.22), encoded by SPAR125_RS11990. MetaNetX MNXR79744.